A KEGG organism pathway
Organism: Spongiibacter taiwanensis (Prokaryotes > Bacteria > other Gammaproteobacteria > Spongiibacter)
The steps and any description are KEGG's general ones. This genome's genes are matched to them by orthology.
Only part of this genome's gene assignments is listed here.

[Reaction sequence 1]
(1) Acetyl-CoA + Oxaloacetate <=> Citrate. Citrate + CoA <=> Acetyl-CoA + H2O + Oxaloacetate (R00351, EC 2.3.3.1, 2.3.3.5). Catalysed by citrate synthase: gltA (NCG89_00405); 2-methylcitrate synthase: prpC (NCG89_02865).
(2) Citrate => Isocitrate. Citrate <=> cis-Aconitate + H2O (R01325, EC 4.2.1.3). Catalysed by aconitate hydratase 2 / 2-methylisocitrate dehydratase: acnB (NCG89_00120); aconitate hydratase A / 2-methylisocitrate dehydratase: acnA (NCG89_15035). Then: Isocitrate <=> cis-Aconitate + H2O (R01900, EC 4.2.1.3). Catalysed by aconitate hydratase 2 / 2-methylisocitrate dehydratase: acnB; aconitate hydratase A / 2-methylisocitrate dehydratase: acnA. Alternatively: Citrate <=> Isocitrate (R01324, EC 4.2.1.3). Catalysed by aconitate hydratase 2 / 2-methylisocitrate dehydratase: acnB; aconitate hydratase A / 2-methylisocitrate dehydratase: acnA.
(3) Isocitrate => 2-Oxoglutarate. Isocitrate + NADP+ <=> Oxalosuccinate + NADPH + H+ (R01899, EC 1.1.1.42). Catalysed by isocitrate dehydrogenase: icd (NCG89_01375). Then: Oxalosuccinate <=> 2-Oxoglutarate + CO2 (R00268, EC 1.1.1.42). Catalysed by isocitrate dehydrogenase: icd. Alternatively: Isocitrate + NADP+ <=> 2-Oxoglutarate + CO2 + NADPH + H+ (R00267, EC 1.1.1.42). Catalysed by isocitrate dehydrogenase: icd.
(4) 2-Oxoglutarate + Enzyme N6-(lipoyl)lysine => [Dihydrolipoyllysine-residue succinyltransferase] S-succinyldihydrolipoyllysine. 2-Oxoglutarate + Thiamin diphosphate <=> 3-Carboxy-1-hydroxypropyl-ThPP + CO2 (R00621, EC 1.2.4.2). Catalysed by 2-oxoglutarate dehydrogenase E1 component: NCG89_00430. Then: 3-Carboxy-1-hydroxypropyl-ThPP + Enzyme N6-(lipoyl)lysine <=> [Dihydrolipoyllysine-residue succinyltransferase] S-succinyldihydrolipoyllysine + Thiamin diphosphate (R03316, EC 1.2.4.2). Catalysed by 2-oxoglutarate dehydrogenase E1 component: NCG89_00430. Alternatively: 2-Oxoglutarate + Enzyme N6-(lipoyl)lysine <=> [Dihydrolipoyllysine-residue succinyltransferase] S-succinyldihydrolipoyllysine + CO2 (R01700, EC 1.2.4.2). Catalysed by 2-oxoglutarate dehydrogenase E1 component: NCG89_00430.
(5) [Dihydrolipoyllysine-residue succinyltransferase] S-succinyldihydrolipoyllysine => Succinyl-CoA + Enzyme N6-(dihydrolipoyl)lysine. Succinyl-CoA + Enzyme N6-(dihydrolipoyl)lysine <=> CoA + [Dihydrolipoyllysine-residue succinyltransferase] S-succinyldihydrolipoyllysine (R02570, EC 2.3.1.61). Catalysed by 2-oxoglutarate dehydrogenase E2 component (dihydrolipoamide succinyltransferase): odhB (NCG89_00435).
(6) Enzyme N6-(dihydrolipoyl)lysine => Enzyme N6-(lipoyl)lysine. Enzyme N6-(dihydrolipoyl)lysine + NAD+ <=> Enzyme N6-(lipoyl)lysine + NADH + H+ (R07618, EC 1.8.1.4). Catalysed by dihydrolipoyl dehydrogenase: lpdA (NCG89_00440).
Alternative to steps 4-5: 2-Oxoglutarate <=> Succinyl-CoA. 2 Reduced ferredoxin + Succinyl-CoA + CO2 + 2 H+ <=> 2 Oxidized ferredoxin + 2-Oxoglutarate + CoA (R01197, EC 1.2.7.11, 1.2.7.3). Catalysed by 2-oxoglutarate/2-oxoacid ferredoxin oxidoreductase subunit alpha: NCG89_14465; 2-oxoglutarate/2-oxoacid ferredoxin oxidoreductase subunit beta: NCG89_14470.
(7) Succinyl-CoA <=> Succinate. ATP + Succinate + CoA <=> ADP + Orthophosphate + Succinyl-CoA (R00405, EC 6.2.1.5). Catalysed by succinyl-CoA synthetase alpha subunit: sucD (NCG89_00450); succinyl-CoA synthetase beta subunit: sucC (NCG89_00445).
(8) Succinate <=> Fumarate. Quinone + Succinate <=> Hydroquinone + Fumarate (R02164, EC 1.3.5.1). Catalysed by succinate dehydrogenase flavoprotein subunit: sdhA (NCG89_00420); succinate dehydrogenase iron-sulfur subunit: NCG89_00425; succinate dehydrogenase cytochrome b subunit: sdhC (NCG89_00410); succinate dehydrogenase membrane anchor subunit: sdhD (NCG89_00415).
(9) Fumarate <=> (S)-Malate. (S)-Malate <=> Fumarate + H2O (R01082, EC 4.2.1.2). Catalysed by fumarate hydratase, class I: NCG89_05380; fumarate hydratase, class II: NCG89_16610.
(10) (S)-Malate <=> Oxaloacetate. (S)-Malate + NAD+ <=> Oxaloacetate + NADH + H+ (R00342, EC 1.1.1.37). Catalysed by malate dehydrogenase: NCG89_16665.

[Reaction sequence 2]
(1) Glycerone phosphate <=> D-Glyceraldehyde 3-phosphate. D-Glyceraldehyde 3-phosphate <=> Glycerone phosphate (R01015, EC 5.3.1.1). Catalysed by triosephosphate isomerase (TIM): tpiA (NCG89_12830).
(2) D-Glyceraldehyde 3-phosphate <=> 3-Phospho-D-glyceroyl phosphate. D-Glyceraldehyde 3-phosphate + Orthophosphate + NAD+ <=> 3-Phospho-D-glyceroyl phosphate + NADH + H+ (R01061, EC 1.2.1.12). Catalysed by glyceraldehyde 3-phosphate dehydrogenase (phosphorylating): NCG89_01795.
(3) 3-Phospho-D-glyceroyl phosphate <=> 3-Phospho-D-glycerate. ATP + 3-Phospho-D-glycerate <=> ADP + 3-Phospho-D-glyceroyl phosphate (R01512, EC 2.7.2.3). Catalysed by phosphoglycerate kinase: NCG89_11120.
(4) 3-Phospho-D-glycerate <=> 2-Phospho-D-glycerate. 2-Phospho-D-glycerate <=> 3-Phospho-D-glycerate (R01518, EC 5.4.2.12). Catalysed by 2,3-bisphosphoglycerate-independent phosphoglycerate mutase: gpmM (NCG89_08095).
(5) 2-Phospho-D-glycerate <=> Phosphoenolpyruvate. 2-Phospho-D-glycerate <=> Phosphoenolpyruvate + H2O (R00658, EC 4.2.1.11). Catalysed by enolase 1/2/3: eno (NCG89_02215).
(6) Phosphoenolpyruvate => Pyruvate. ATP + Pyruvate <=> ADP + Phosphoenolpyruvate (R00200, EC 2.7.1.40). Catalysed by pyruvate kinase: pyk (NCG89_04235), pyk (NCG89_04590).

[Reaction sequence 3]
(1) Oxaloacetate + Propanoyl-CoA <=> 2-Methylcitrate. 2-Methylcitrate + CoA <=> Propanoyl-CoA + Oxaloacetate + H2O (R00931, EC 2.3.3.5). Catalysed by 2-methylcitrate synthase: prpC.
(2) 2-Methylcitrate => 2-Methyl-trans-aconitate. 2-Methylcitrate <=> 2-Methyl-trans-aconitate + H2O (R11263, EC 4.2.1.117). Catalysed by 2-methylcitrate dehydratase (2-methyl-trans-aconitate forming): acnD (NCG89_02870).
(3) 2-Methyl-trans-aconitate <=> (Z)-But-2-ene-1,2,3-tricarboxylate (R11264, EC 5.3.3.-). Catalysed by 2-methylaconitate isomerase: prpF (NCG89_02875).
(4) (Z)-But-2-ene-1,2,3-tricarboxylate <=> (2S,3R)-3-Hydroxybutane-1,2,3-tricarboxylate. (2S,3R)-3-Hydroxybutane-1,2,3-tricarboxylate <=> (Z)-But-2-ene-1,2,3-tricarboxylate + H2O (R04425, EC 4.2.1.99). Catalysed by aconitate hydratase 2 / 2-methylisocitrate dehydratase: acnB; aconitate hydratase A / 2-methylisocitrate dehydratase: acnA.
(5) (2S,3R)-3-Hydroxybutane-1,2,3-tricarboxylate <=> Succinate. (2S,3R)-3-Hydroxybutane-1,2,3-tricarboxylate <=> Pyruvate + Succinate (R00409, EC 4.1.3.30). Catalysed by isocitrate/methylisocitrate lyase: NCG89_07920.
(6) Succinate <=> Fumarate. Reaction R02164 (sdhA, NCG89_00425, sdhC, sdhD), as in step 8 of reaction sequence 1.
(7) Fumarate <=> (S)-Malate. Reaction R01082 (NCG89_05380, NCG89_16610), as in step 9 of reaction sequence 1.
(8) (S)-Malate <=> Oxaloacetate. Reaction R00342 (NCG89_16665), as in step 10 of reaction sequence 1.

[Reaction sequence 4]
(1) D-Fructose 6-phosphate + D-Glyceraldehyde 3-phosphate <=> D-Erythrose 4-phosphate + D-Xylulose 5-phosphate (R01067, EC 2.2.1.1). Catalysed by transketolase: tkt (NCG89_11110).
(2) D-Erythrose 4-phosphate + D-Fructose 6-phosphate <=> Sedoheptulose 7-phosphate + D-Glyceraldehyde 3-phosphate. Sedoheptulose 7-phosphate + D-Glyceraldehyde 3-phosphate <=> D-Erythrose 4-phosphate + D-Fructose 6-phosphate (R08575, EC 2.2.1.2). Catalysed by transaldolase: tal (NCG89_01980).
(3) Sedoheptulose 7-phosphate + D-Glyceraldehyde 3-phosphate <=> D-Ribose 5-phosphate + D-Xylulose 5-phosphate (R01641, EC 2.2.1.1). Catalysed by transketolase: tkt.
(4) D-Xylulose 5-phosphate <=> D-Ribulose 5-phosphate. D-Ribulose 5-phosphate <=> D-Xylulose 5-phosphate (R01529, EC 5.1.3.1). Catalysed by ribulose-phosphate 3-epimerase: rpe (NCG89_03685).
(5) D-Ribulose 5-phosphate <=> D-Ribose 5-phosphate. D-Ribose 5-phosphate <=> D-Ribulose 5-phosphate (R01056, EC 5.3.1.6). Catalysed by ribose 5-phosphate isomerase A: rpiA (NCG89_11200).

[Reaction sequence 5]
(1) Acetyl-CoA + Oxaloacetate <=> Citrate. Reaction R00351 (gltA, prpC), as in step 1 of reaction sequence 1.
(2) Citrate => cis-Aconitate. Reaction R01325 (acnB, acnA), as in step 2 of reaction sequence 1.
(3) cis-Aconitate => Isocitrate. Reaction R01900 (acnB, acnA), as in step 2 of reaction sequence 1.
(4) Isocitrate => Glyoxylate. Isocitrate <=> Succinate + Glyoxylate (R00479, EC 4.1.3.1). Catalysed by isocitrate/methylisocitrate lyase: NCG89_07920.
(5) Acetyl-CoA + Glyoxylate <=> (S)-Malate. (S)-Malate + CoA <=> Acetyl-CoA + H2O + Glyoxylate (R00472, EC 2.3.3.9). Catalysed by malate synthase: NCG89_07915.
(6) (S)-Malate <=> Oxaloacetate. Reaction R00342 (NCG89_16665), as in step 10 of reaction sequence 1.

[Reaction sequence 6]
(1) beta-D-Glucose 6-phosphate => D-Glucono-1,5-lactone 6-phosphate. beta-D-Glucose 6-phosphate + NADP+ <=> D-Glucono-1,5-lactone 6-phosphate + NADPH + H+ (R02736, EC 1.1.1.363, 1.1.1.49). Catalysed by glucose-6-phosphate 1-dehydrogenase: zwf (NCG89_03595).
(2) D-Glucono-1,5-lactone 6-phosphate => 6-Phospho-D-gluconate. D-Glucono-1,5-lactone 6-phosphate + H2O <=> 6-Phospho-D-gluconate (R02035, EC 3.1.1.31). Catalysed by 6-phosphogluconolactonase: pgl (NCG89_03600).
(3) 6-Phospho-D-gluconate => 2-Dehydro-3-deoxy-6-phospho-D-gluconate. 6-Phospho-D-gluconate <=> 2-Dehydro-3-deoxy-6-phospho-D-gluconate + H2O (R02036, EC 4.2.1.12). Catalysed by phosphogluconate dehydratase: edd (NCG89_03605).
(4) 2-Dehydro-3-deoxy-6-phospho-D-gluconate <=> D-Glyceraldehyde 3-phosphate + Pyruvate (R05605, EC 4.1.2.14). Catalysed by 2-dehydro-3-deoxyphosphogluconate aldolase / (4S)-4-hydroxy-2-oxoglutarate aldolase: eda (NCG89_03610).

[Reaction sequence 7]
(1) Glycine + Lipoylprotein <=> [Protein]-S8-aminomethyldihydrolipoyllysine + CO2 (R03425, EC 1.4.4.2). Catalysed by glycine cleavage system P protein (glycine dehydrogenase): gcvP (NCG89_16140).
(2) [Protein]-S8-aminomethyldihydrolipoyllysine + Tetrahydrofolate <=> Dihydrolipoylprotein + 5,10-Methylenetetrahydrofolate + Ammonia (R04125, EC 2.1.2.10). Catalysed by glycine cleavage system T protein (aminomethyltransferase): gcvT (NCG89_01050).
(3) Dihydrolipoylprotein => Lipoylprotein. Dihydrolipoylprotein + NAD+ <=> Lipoylprotein + NADH + H+ (R03815, EC 1.8.1.4). Catalysed by dihydrolipoyl dehydrogenase: lpdA.
(4) From the substrate of step 2: Glycine + Tetrahydrofolate => Ammonia + 5,10-Methylenetetrahydrofolate. Glycine + Tetrahydrofolate + NAD+ <=> 5,10-Methylenetetrahydrofolate + Ammonia + CO2 + NADH + H+ (R01221, EC 1.4.1.27). Catalysed by glycine cleavage system P protein (glycine dehydrogenase): gcvP; dihydrolipoyl dehydrogenase: lpdA; glycine cleavage system T protein (aminomethyltransferase): gcvT; glycine cleavage system H protein: gcvH (NCG89_11275).

[Reaction sequence 8]
(1) 3-Phospho-D-glycerate => 3-Phosphonooxypyruvate. 3-Phospho-D-glycerate + NAD+ <=> 3-Phosphonooxypyruvate + NADH + H+ (R01513, EC 1.1.1.95). Catalysed by D-3-phosphoglycerate dehydrogenase / 2-oxoglutarate reductase: NCG89_01110, serA (NCG89_11175).
(2) 3-Phosphonooxypyruvate => O-Phospho-L-serine. O-Phospho-L-serine + 2-Oxoglutarate <=> 3-Phosphonooxypyruvate + L-Glutamate (R04173, EC 2.6.1.52). Catalysed by phosphoserine aminotransferase: serC (NCG89_16385).
(3) O-Phospho-L-serine => L-Serine. O-Phospho-L-serine + H2O <=> L-Serine + Orthophosphate (R00582, EC 3.1.3.3). Catalysed by phosphoserine phosphatase: serB (NCG89_12915); phosphoserine / homoserine phosphotransferase: thrH (NCG89_01480).

[Reaction sequence 9]
(1) L-Serine => O-Acetyl-L-serine. L-Serine + Acetyl-CoA <=> O-Acetyl-L-serine + CoA (R00586, EC 2.3.1.30). Catalysed by serine O-acetyltransferase: cysE (NCG89_06410), cysE (NCG89_13205).
(2) O-Acetyl-L-serine + Hydrogen sulfide => L-Cysteine. O-Acetyl-L-serine + Hydrogen sulfide <=> L-Cysteine + Acetate (R00897, EC 2.5.1.47). Catalysed by cysteine synthase: cysK (NCG89_01905), NCG89_14525.

[Reaction sequence 10 (genes listed for only part of it)]
(1) CO2 + D-Ribulose 1,5-bisphosphate => 3-Phospho-D-glycerate. Reaction R00024.
(2) 3-Phospho-D-glycerate <=> 3-Phospho-D-glyceroyl phosphate. Reaction R01512 (NCG89_11120), as in step 3 of reaction sequence 2.
(3) 3-Phospho-D-glyceroyl phosphate <=> D-Glyceraldehyde 3-phosphate. Reaction R01061 (NCG89_01795), as in step 2 of reaction sequence 2.
(4) D-Glyceraldehyde 3-phosphate <=> Glycerone phosphate. Reaction R01015 (tpiA), as in step 1 of reaction sequence 2.
(5) D-Glyceraldehyde 3-phosphate + Glycerone phosphate <=> D-Fructose 1,6-bisphosphate. D-Fructose 1,6-bisphosphate <=> Glycerone phosphate + D-Glyceraldehyde 3-phosphate (R01068, EC 4.1.2.13). Catalysed by fructose-bisphosphate aldolase, class II: fba (NCG89_11125).
(6) D-Fructose 1,6-bisphosphate => D-Fructose 6-phosphate. D-Fructose 1,6-bisphosphate + H2O <=> D-Fructose 6-phosphate + Orthophosphate (R00762, EC 3.1.3.11). Catalysed by fructose-1,6-bisphosphatase I: NCG89_11035.
(7) D-Fructose 6-phosphate + D-Glyceraldehyde 3-phosphate <=> D-Erythrose 4-phosphate + D-Xylulose 5-phosphate. Reaction R01067 (tkt), as in step 1 of reaction sequence 4.
(8) D-Erythrose 4-phosphate + Glycerone phosphate => Sedoheptulose 1,7-bisphosphate. Sedoheptulose 1,7-bisphosphate <=> Glycerone phosphate + D-Erythrose 4-phosphate (R01829, EC 4.1.2.13). Catalysed by fructose-bisphosphate aldolase, class II: fba.
(9) From the product of step 7: D-Erythrose 4-phosphate + D-Fructose 6-phosphate <=> Sedoheptulose 7-phosphate + D-Glyceraldehyde 3-phosphate. Reaction R08575 (tal), as in step 2 of reaction sequence 4.
(10) From the product of step 8: Sedoheptulose 1,7-bisphosphate => Sedoheptulose 7-phosphate. Reaction R01845.
(11) Sedoheptulose 7-phosphate + D-Glyceraldehyde 3-phosphate <=> D-Ribose 5-phosphate + D-Xylulose 5-phosphate. Reaction R01641 (tkt), as in step 3 of reaction sequence 4.
(12) D-Ribose 5-phosphate <=> D-Ribulose 5-phosphate. Reaction R01056 (rpiA), as in step 5 of reaction sequence 4.
(13) From the product of step 11: D-Xylulose 5-phosphate <=> D-Ribulose 5-phosphate. Reaction R01529 (rpe), as in step 4 of reaction sequence 4.
(14) D-Ribulose 5-phosphate => D-Ribulose 1,5-bisphosphate. Reaction R01523.

[Reaction sequence 11 (genes listed for only part of it)]
(1) beta-D-Glucose 6-phosphate => D-Glucono-1,5-lactone 6-phosphate. Reaction R02736 (zwf), as in step 1 of reaction sequence 6. Alternatively: beta-D-Glucose 6-phosphate + NAD+ <=> D-Glucono-1,5-lactone 6-phosphate + NADH + H+ (R10907, EC 1.1.1.363). Catalysed by glucose-6-phosphate 1-dehydrogenase: zwf.
(2) D-Glucono-1,5-lactone 6-phosphate => 6-Phospho-D-gluconate. Reaction R02035 (pgl), as in step 2 of reaction sequence 6.
(3) 6-Phospho-D-gluconate => D-Ribulose 5-phosphate. Reaction R01528 or R10221.
(4) D-Ribulose 5-phosphate <=> D-Xylulose 5-phosphate. Reaction R01529 (rpe), as in step 4 of reaction sequence 4.
(5) From the product of step 3: D-Ribulose 5-phosphate <=> D-Ribose 5-phosphate. Reaction R01056 (rpiA), as in step 5 of reaction sequence 4.
(6) D-Ribose 5-phosphate + D-Xylulose 5-phosphate <=> Sedoheptulose 7-phosphate + D-Glyceraldehyde 3-phosphate. Reaction R01641 (tkt), as in step 3 of reaction sequence 4.
(7) Sedoheptulose 7-phosphate + D-Glyceraldehyde 3-phosphate <=> D-Erythrose 4-phosphate + D-Fructose 6-phosphate. Reaction R08575 (tal), as in step 2 of reaction sequence 4.
(8) D-Erythrose 4-phosphate + D-Xylulose 5-phosphate <=> D-Fructose 6-phosphate + D-Glyceraldehyde 3-phosphate. Reaction R01067 (tkt), as in step 1 of reaction sequence 4.
(9) D-Fructose 6-phosphate <=> alpha-D-Glucose 6-phosphate. alpha-D-Glucose 6-phosphate <=> D-Fructose 6-phosphate (R13199, EC 5.3.1.9). Catalysed by glucose-6-phosphate isomerase: pgi (NCG89_07390).
(10) alpha-D-Glucose 6-phosphate <=> beta-D-Glucose 6-phosphate (R02739, EC 5.3.1.9). Catalysed by glucose-6-phosphate isomerase: pgi.

[Reaction sequence 12 (genes listed for only part of it)]
(1) Acetyl-CoA <=> Pyruvate. 2 Reduced ferredoxin + Acetyl-CoA + CO2 + 2 H+ <=> 2 Oxidized ferredoxin + Pyruvate + CoA (R01196, EC 1.2.7.11). Catalysed by 2-oxoglutarate/2-oxoacid ferredoxin oxidoreductase subunit alpha: NCG89_14465; 2-oxoglutarate/2-oxoacid ferredoxin oxidoreductase subunit beta: NCG89_14470.
(2) Pyruvate => Phosphoenolpyruvate. ATP + Pyruvate + H2O <=> AMP + Phosphoenolpyruvate + Orthophosphate (R00199, EC 2.7.9.2). Catalysed by pyruvate, water dikinase: ppsA (NCG89_01430).
(3) Phosphoenolpyruvate => Oxaloacetate. Reaction R00345.
Alternative to steps 2-3: Pyruvate => Oxaloacetate. ATP + Pyruvate + HCO3- <=> ADP + Orthophosphate + Oxaloacetate (R00344, EC 6.4.1.1). Catalysed by pyruvate carboxylase subunit A: NCG89_02750; pyruvate carboxylase subunit B: oadA (NCG89_02745).
(4) Oxaloacetate <=> (S)-Malate. Reaction R00342 (NCG89_16665), as in step 10 of reaction sequence 1.
(5) (S)-Malate <=> Fumarate. Reaction R01082 (NCG89_05380, NCG89_16610), as in step 9 of reaction sequence 1.
(6) Fumarate <=> Succinate. Reaction R02164 (sdhA, NCG89_00425, sdhC, sdhD), as in step 8 of reaction sequence 1.
(7) Succinate <=> Succinyl-CoA. Reaction R00405 (sucD, sucC), as in step 7 of reaction sequence 1.
(8) Succinyl-CoA <=> 2-Oxoglutarate. Reaction R01197 (NCG89_14465, NCG89_14470), as in the alternative to steps 4-5 of reaction sequence 1.
(9) 2-Oxoglutarate <=> Isocitrate. Reaction R00267 (icd), as in step 3 of reaction sequence 1.
(10) Isocitrate => cis-Aconitate. Reaction R01900 (acnB, acnA), as in step 2 of reaction sequence 1.
(11) cis-Aconitate => Citrate. Reaction R01325 (acnB, acnA), as in step 2 of reaction sequence 1.
(12) Citrate => (3S)-Citryl-CoA. Reaction R01322.
(13) (3S)-Citryl-CoA => Oxaloacetate + Acetyl-CoA. Reaction R00354.

[Reaction sequence 13 (genes listed for only part of it)]
(1) D-Ribulose 1,5-bisphosphate => 2-Phosphoglycolate + 3-Phospho-D-glycerate. Reaction R03140.
(2) 2-Phosphoglycolate => Glycolate. Reaction R01334.
(3) Glycolate + Oxygen => Glyoxylate + Hydrogen peroxide. Reaction R00475.
(4) Hydrogen peroxide => Oxygen. Reaction R00009.
(5) From the product of step 3: Glyoxylate + L-Glutamate => 2-Oxoglutarate + Glycine. Glycine + 2-Oxoglutarate <=> Glyoxylate + L-Glutamate (R00372, EC 2.6.1.44). Catalysed by alanine-glyoxylate transaminase / serine-glyoxylate transaminase / serine-pyruvate transaminase: NCG89_16350.
Alternative to step 5: Glyoxylate => Glycine. L-Alanine + Glyoxylate <=> Pyruvate + Glycine (R00369, EC 2.6.1.44). Catalysed by alanine-glyoxylate transaminase / serine-glyoxylate transaminase / serine-pyruvate transaminase: NCG89_16350.
(6) Glycine => L-Serine. 5,10-Methylenetetrahydrofolate + Glycine + H2O <=> Tetrahydrofolate + L-Serine (R00945, EC 2.1.2.1). Catalysed by glycine hydroxymethyltransferase: NCG89_10800.
(7) L-Serine + Glyoxylate <=> Hydroxypyruvate + Glycine (R00588, EC 2.6.1.45). Catalysed by alanine-glyoxylate transaminase / serine-glyoxylate transaminase / serine-pyruvate transaminase: NCG89_16350.
(8) Hydroxypyruvate => D-Glycerate. Reaction R01388 or R01392.
(9) D-Glycerate => 3-Phospho-D-glycerate. ATP + D-Glycerate <=> ADP + 3-Phospho-D-glycerate (R01514, EC 2.7.1.31). Catalysed by D-glycerate 3-kinase: NCG89_07900.
(10) From the product of step 7: Glycine => Ammonia. Reaction R01221 (gcvP, lpdA, gcvT, gcvH), as in step 4 of reaction sequence 7.

[Reaction sequence 14 (genes listed for only part of it)]
(1) Propanoyl-CoA => (S)-Methylmalonyl-CoA. Reaction R01859.
(2) (S)-Methylmalonyl-CoA => (R)-Methylmalonyl-CoA. (R)-Methylmalonyl-CoA <=> (S)-Methylmalonyl-CoA (R02765, EC 5.1.99.1). Catalysed by methylmalonyl-CoA/ethylmalonyl-CoA epimerase: mce (NCG89_01460).
(3) (R)-Methylmalonyl-CoA <=> Succinyl-CoA (R00833, EC 5.4.99.2). Catalysed by methylmalonyl-CoA mutase: scpA (NCG89_01455).

[Further reactions]
Acetyl-CoA => Malonyl-CoA. ATP + Acetyl-CoA + HCO3- <=> ADP + Orthophosphate + Malonyl-CoA (R00742, EC 6.4.1.2). Catalysed by acetyl-CoA carboxylase, biotin carboxylase subunit: accC (NCG89_05125); acetyl-CoA carboxylase carboxyl transferase subunit alpha: NCG89_15815; acetyl-CoA carboxylase carboxyl transferase subunit beta: accD (NCG89_00040); acetyl-CoA carboxylase biotin carboxyl carrier protein: accB (NCG89_05120).
3-Hydroxypropionyl-CoA => Propenoyl-CoA. 3-Hydroxypropionyl-CoA <=> Propenoyl-CoA + H2O (R03045, EC 4.2.1.17). Catalysed by 3-hydroxyacyl-CoA dehydrogenase / enoyl-CoA hydratase / 3-hydroxybutyryl-CoA epimerase: NCG89_13920; 3-hydroxyacyl-CoA dehydrogenase / enoyl-CoA hydratase / 3-hydroxybutyryl-CoA epimerase / enoyl-CoA isomerase: fadB (NCG89_01060), NCG89_13680.
2-Methylfumaryl-CoA <=> 3-Methylfumaryl-CoA (R09283, EC 5.4.1.3). Catalysed by 2-methylfumaryl-CoA isomerase: NCG89_13785.
3-Methylfumaryl-CoA => (3S)-Citramalyl-CoA. 3-Methylfumaryl-CoA + H2O <=> (3S)-Citramalyl-CoA (R09282, EC 4.2.1.153). Catalysed by 3-methylfumaryl-CoA hydratase: NCG89_13770.
Crotonoyl-CoA <=> (S)-3-Hydroxybutanoyl-CoA. (S)-3-Hydroxybutanoyl-CoA <=> Crotonoyl-CoA + H2O (R03026, EC 4.2.1.17). Catalysed by 3-hydroxyacyl-CoA dehydrogenase / enoyl-CoA hydratase / 3-hydroxybutyryl-CoA epimerase: NCG89_13920; 3-hydroxyacyl-CoA dehydrogenase / enoyl-CoA hydratase / 3-hydroxybutyryl-CoA epimerase / enoyl-CoA isomerase: fadB, NCG89_13680.
(S)-3-Hydroxybutanoyl-CoA <=> Acetoacetyl-CoA. (S)-3-Hydroxybutanoyl-CoA + NAD+ <=> Acetoacetyl-CoA + NADH + H+ (R01975, EC 1.1.1.35). Catalysed by 3-hydroxyacyl-CoA dehydrogenase / enoyl-CoA hydratase / 3-hydroxybutyryl-CoA epimerase: NCG89_13920; 3-hydroxyacyl-CoA dehydrogenase / enoyl-CoA hydratase / 3-hydroxybutyryl-CoA epimerase / enoyl-CoA isomerase: fadB, NCG89_13680.
Acetoacetyl-CoA <=> Acetyl-CoA. 2 Acetyl-CoA <=> CoA + Acetoacetyl-CoA (R00238, EC 2.3.1.9). Catalysed by acetyl-CoA C-acetyltransferase: NCG89_03365, NCG89_04425, NCG89_04500, NCG89_06180, NCG89_13750, NCG89_13915, NCG89_14340.
(2S)-Ethylmalonyl-CoA <=> (2R)-Ethylmalonyl-CoA (R09979, EC 5.1.99.1). Catalysed by methylmalonyl-CoA/ethylmalonyl-CoA epimerase: mce.
(2S)-Methylsuccinyl-CoA => 2-Methylfumaryl-CoA. (2S)-Methylsuccinyl-CoA + Electron-transferring flavoprotein <=> 2-Methylfumaryl-CoA + Reduced electron-transferring flavoprotein (R09293, EC 1.3.8.12). Catalysed by (2S)-methylsuccinyl-CoA dehydrogenase: NCG89_13780.
alpha-D-Glucose => alpha-D-Glucose 6-phosphate. ATP + alpha-D-Glucose <=> ADP + alpha-D-Glucose 6-phosphate (R01786, EC 2.7.1.2). Catalysed by glucokinase: glk (NCG89_06590).
Acetyl phosphate <=> Acetyl-CoA. Acetyl-CoA + Orthophosphate <=> CoA + Acetyl phosphate (R00230, EC 2.3.1.8). Catalysed by phosphate acetyltransferase: pta (NCG89_07275).
Acetate => Acetyl-CoA. ATP + Acetate + CoA <=> AMP + Diphosphate + Acetyl-CoA (R00235, EC 6.2.1.1). Catalysed by acetyl-CoA synthetase: acs (NCG89_07880).
10-Formyltetrahydrofolate => 5,10-Methenyltetrahydrofolate. 5,10-Methenyltetrahydrofolate + H2O <=> 10-Formyltetrahydrofolate + H+ (R01655, EC 3.5.4.9). Catalysed by methylenetetrahydrofolate dehydrogenase (NADP+) / methenyltetrahydrofolate cyclohydrolase: folD (NCG89_00190).
5,10-Methenyltetrahydrofolate => 5,10-Methylenetetrahydrofolate. 5,10-Methylenetetrahydrofolate + NADP+ <=> 5,10-Methenyltetrahydrofolate + NADPH (R01220, EC 1.5.1.5). Catalysed by methylenetetrahydrofolate dehydrogenase (NADP+) / methenyltetrahydrofolate cyclohydrolase: folD.
5,10-Methylenetetrahydrofolate => 5-Methyltetrahydrofolate. 5-Methyltetrahydrofolate + NAD+ <=> 5,10-Methylenetetrahydrofolate + NADH + H+ (R07168, EC 1.5.1.54). Catalysed by methylenetetrahydrofolate reductase (NADH): metF (NCG89_11080).
Oxaloacetate => Phosphoenolpyruvate. ATP + Oxaloacetate <=> ADP + Phosphoenolpyruvate + CO2 (R00341, EC 4.1.1.49). Catalysed by phosphoenolpyruvate carboxykinase (ATP): NCG89_10335.
(S)-Malate <=> Pyruvate + CO2. (S)-Malate + NADP+ <=> Pyruvate + CO2 + NADPH + H+ (R00216, EC 1.1.1.40). Catalysed by malate dehydrogenase (oxaloacetate-decarboxylating)(NADP+): NCG89_09030.
D-Ribose 5-phosphate <=> 5-Phospho-alpha-D-ribose 1-diphosphate. ATP + D-Ribose 5-phosphate <=> AMP + 5-Phospho-alpha-D-ribose 1-diphosphate (R01049, EC 2.7.6.1). Catalysed by ribose-phosphate pyrophosphokinase: NCG89_06065.
Pyruvate => Acetyl-CoA. Pyruvate + CoA + NAD+ <=> Acetyl-CoA + CO2 + NADH + H+ (R00209, EC 1.2.1.104). Catalysed by pyruvate dehydrogenase E1 component: aceE (NCG89_04650), aceE (NCG89_14050); dihydrolipoyl dehydrogenase: lpdA; pyruvate dehydrogenase E2 component (dihydrolipoyllysine-residue acetyltransferase): aceF (NCG89_04645), NCG89_14055.
Crotonoyl-CoA => Butanoyl-CoA. Butanoyl-CoA + NAD+ <=> Crotonoyl-CoA + NADH + H+ (R01171, EC 1.3.1.44). Catalysed by enoyl-[acyl-carrier protein] reductase / trans-2-enoyl-CoA reductase (NAD+): NCG89_03575.
(S)-3-Hydroxybutanoyl-CoA <=> Acetoacetyl-CoA. (S)-3-Hydroxybutanoyl-CoA + NADP+ <=> Acetoacetyl-CoA + NADPH + H+ (R01976, EC 1.1.1.157). Catalysed by 3-hydroxybutyryl-CoA dehydrogenase: NCG89_13765.
2-Oxoglutarate => Succinyl-CoA. 2-Oxoglutarate + CoA + NAD+ <=> Succinyl-CoA + CO2 + NADH + H+ (R08549, EC 1.2.1.105). Catalysed by 2-oxoglutarate dehydrogenase E1 component: NCG89_00430; dihydrolipoyl dehydrogenase: lpdA; 2-oxoglutarate dehydrogenase E2 component (dihydrolipoamide succinyltransferase): odhB.
alpha-D-Glucose 6-phosphate <=> beta-D-Fructose 6-phosphate (R02740, EC 5.3.1.9). Catalysed by glucose-6-phosphate isomerase: pgi.
L-Serine => Ammonia + Pyruvate. L-Serine <=> Pyruvate + Ammonia (R00220, EC 4.3.1.19). Catalysed by threonine dehydratase: ilvA (NCG89_11220).
Formaldehyde => Formate. S-Formylglutathione + H2O <=> Formate + Glutathione (R00527, EC 3.1.2.12). Catalysed by S-formylglutathione hydrolase: fghA (NCG89_03615).
Formaldehyde => Formate. S-(Hydroxymethyl)glutathione + NAD+ <=> S-Formylglutathione + NADH + H+ (R06983, EC 1.1.1.284). Catalysed by S-(hydroxymethyl)glutathione dehydrogenase / alcohol dehydrogenase: NCG89_03620.
Formamide => Formate + Ammonia. Formamide + H2O <=> Formate + Ammonia (R00524, EC 3.5.1.49). Catalysed by formamidase: NCG89_11630.

This pathway is Carbon metabolism - Spongiibacter taiwanensis.
KEGG pathway staw01200
Class: Pathway map

Carbon metabolism is the most basic aspect of life. This map presents an overall view of central carbon metabolism, where the number of carbons is shown for each compound denoted by a circle, excluding a cofactor (CoA, CoM, THF, or THMPT) that is replaced by an asterisk. The map contains carbon utilization pathways of glycolysis (map00010), pentose phosphate pathway (map00030), and citrate cycle (map00020), and six known carbon fixation pathways (map00710 and map00720) as well as some pathways of methane metabolism (map00680). The six carbon fixation pathways are: (1) reductive pentose phosphate cycle (Calvin cycle) in plants and cyanobacteria that perform oxygenic photosynthesis, (2) reductive citrate cycle in photosynthetic green sulfur bacteria and some chemolithoautotrophs, (3) 3-hydroxypropionate bi-cycle in photosynthetic green nonsulfur bacteria, two variants of 4-hydroxybutyrate pathways in Crenarchaeota called (4) hydroxypropionate-hydroxybutyrate cycle and (5) dicarboxylate-hydroxybutyrate cycle, and (6) reductive acetyl-CoA pathway in methanogenic bacteria.

[Modules complete in this genome]
Serine biosynthesis, glycerate-3P => serine (M00020)
Cysteine biosynthesis, serine => cysteine (M00021)
Citrate cycle, first carbon oxidation, oxaloacetate => 2-oxoglutarate (M00010)
Citrate cycle, second carbon oxidation, 2-oxoglutarate => oxaloacetate (M00011)
Glyoxylate cycle (M00012)
Glycolysis, core module involving three-carbon compounds (M00002)
PRPP biosynthesis, ribose-5P => PRPP (M00005)
Pentose phosphate pathway, non-oxidative phase, fructose-6P => ribose-5P (M00007)
Entner-Doudoroff pathway, glucose-6P => glyceraldehyde-3P + pyruvate (M00008)
Citrate cycle (TCA cycle, Krebs cycle) (M00009)
Glycine cleavage system (M00621)
Pyruvate oxidation, pyruvate => acetyl-CoA (M00307)
Methylcitrate cycle (M00982)
